One subsystem of output_pathwaytools_HS (PaulineGHG/aucomana), a genome-scale metabolic model of an organism or community that the file does not name: 3 reactions and 5 genes.

- hydrogencarbonate + H+ <=> CO2 + H2O in the cytosol. carbonic anhydrase, encoded by (CP000802_1_0130) or (CP000802_1_0404).
- a [biotin carboxyl-carrier-protein dimer]-N6-biotinyl-L-lysine + hydrogencarbonate + ATP => phosphate + a [carboxyl-carrier protein dimer]-N6-carboxybiotinyl-L-lysine + ADP + H+ in the cytosol. acetyl-CoA carboxylase, biotin carboxylase, encoded by CP000802_1_3450.
- acetyl-CoA + a [carboxyl-carrier protein dimer]-N6-carboxybiotinyl-L-lysine => malonyl-CoA + a [biotin carboxyl-carrier-protein dimer]-N6-biotinyl-L-lysine in the cytosol. acetyl-CoA carboxylase, carboxyl transferase, beta subunit, encoded by (CP000802_1_0188) or (CP000802_1_2456).

Subsystem: glyoxylate assimilation